# Microbial metabolism in diverse environments - Microbacterium sp. No. 7 (part 1 of 2)
KEGG pathway mio01120
Organism: Microbacterium sp. No. 7 (Prokaryotes > Bacteria > Actinomycetota > Microbacterium)
Genes are placed on KEGG's reference pathway by orthology. The organism may not use every step.
Class: Pathway map

[Pentose phosphate pathway (Pentose phosphate cycle) (module M00004, complete in this genome)]
(1) beta-D-Glucose 6-phosphate <=> D-Glucono-1,5-lactone 6-phosphate. beta-D-Glucose 6-phosphate + NADP+ <=> D-Glucono-1,5-lactone 6-phosphate + NADPH + H+ (R02736, EC 1.1.1.363, 1.1.1.49). Catalysed by glucose-6-phosphate 1-dehydrogenase: AOA12_12875. Alternatively: beta-D-Glucose 6-phosphate + NAD+ <=> D-Glucono-1,5-lactone 6-phosphate + NADH + H+ (R10907, EC 1.1.1.363). Catalysed by glucose-6-phosphate 1-dehydrogenase: AOA12_12875.
(2) D-Glucono-1,5-lactone 6-phosphate <=> 6-Phospho-D-gluconate. D-Glucono-1,5-lactone 6-phosphate + H2O <=> 6-Phospho-D-gluconate (R02035, EC 3.1.1.31). Catalysed by 6-phosphogluconolactonase: AOA12_12885.
(3) 6-Phospho-D-gluconate <=> D-Ribulose 5-phosphate. 6-Phospho-D-gluconate + NADP+ <=> D-Ribulose 5-phosphate + CO2 + NADPH + H+ (R01528, EC 1.1.1.44). Catalysed by 6-phosphogluconate dehydrogenase: AOA12_07830. Alternatively: 6-Phospho-D-gluconate + NAD+ <=> D-Ribulose 5-phosphate + CO2 + NADH + H+ (R10221, EC 1.1.1.343). Catalysed by 6-phosphogluconate dehydrogenase: AOA12_07830.
(4) D-Ribulose 5-phosphate <=> D-Xylulose 5-phosphate (R01529, EC 5.1.3.1). Catalysed by ribulose-phosphate 3-epimerase: AOA12_09820.
(5) From the product of step 3: D-Ribulose 5-phosphate <=> D-Ribose 5-phosphate. D-Ribose 5-phosphate <=> D-Ribulose 5-phosphate (R01056, EC 5.3.1.6). Catalysed by ribose 5-phosphate isomerase B: AOA12_10165.
(6) D-Ribose 5-phosphate + D-Xylulose 5-phosphate <=> Sedoheptulose 7-phosphate + D-Glyceraldehyde 3-phosphate. Sedoheptulose 7-phosphate + D-Glyceraldehyde 3-phosphate <=> D-Ribose 5-phosphate + D-Xylulose 5-phosphate (R01641, EC 2.2.1.1). Catalysed by transketolase: AOA12_12865.
(7) Sedoheptulose 7-phosphate + D-Glyceraldehyde 3-phosphate <=> D-Erythrose 4-phosphate + D-Fructose 6-phosphate (R08575, EC 2.2.1.2). Catalysed by transaldolase: AOA12_12870, AOA12_16065.
(8) D-Erythrose 4-phosphate + D-Xylulose 5-phosphate <=> D-Fructose 6-phosphate + D-Glyceraldehyde 3-phosphate. D-Fructose 6-phosphate + D-Glyceraldehyde 3-phosphate <=> D-Erythrose 4-phosphate + D-Xylulose 5-phosphate (R01067, EC 2.2.1.1). Catalysed by transketolase: AOA12_12865.
(9) D-Fructose 6-phosphate <=> alpha-D-Glucose 6-phosphate. alpha-D-Glucose 6-phosphate <=> D-Fructose 6-phosphate (R13199, EC 5.3.1.9). Catalysed by glucose-6-phosphate isomerase: AOA12_17450.
(10) alpha-D-Glucose 6-phosphate <=> beta-D-Glucose 6-phosphate (R02739, EC 5.3.1.9). Catalysed by glucose-6-phosphate isomerase: AOA12_17450.

[Methylcitrate cycle (module M00982, complete in this genome)]
(1) Oxaloacetate + Propanoyl-CoA <=> 2-Methylcitrate. 2-Methylcitrate + CoA <=> Propanoyl-CoA + Oxaloacetate + H2O (R00931, EC 2.3.3.5). Catalysed by 2-methylcitrate synthase: AOA12_19250.
(2) 2-Methylcitrate <=> 2-Methyl-trans-aconitate. Reaction R11263. No gene is listed for this step.
(3) 2-Methyl-trans-aconitate <=> (Z)-But-2-ene-1,2,3-tricarboxylate. Reaction R11264. No gene is listed for this step.
- Alternative to steps 2-3: 2-Methylcitrate <=> (Z)-But-2-ene-1,2,3-tricarboxylate. 2-Methylcitrate <=> (Z)-But-2-ene-1,2,3-tricarboxylate + H2O (R04424, EC 4.2.1.79). Catalysed by 2-methylcitrate dehydratase: AOA12_07705, AOA12_19260.
(4) (Z)-But-2-ene-1,2,3-tricarboxylate <=> (2S,3R)-3-Hydroxybutane-1,2,3-tricarboxylate. (2S,3R)-3-Hydroxybutane-1,2,3-tricarboxylate <=> (Z)-But-2-ene-1,2,3-tricarboxylate + H2O (R04425, EC 4.2.1.99). Catalysed by aconitate hydratase A / 2-methylisocitrate dehydratase: acnA (AOA12_11160).
(5) (2S,3R)-3-Hydroxybutane-1,2,3-tricarboxylate <=> Succinate. (2S,3R)-3-Hydroxybutane-1,2,3-tricarboxylate <=> Pyruvate + Succinate (R00409, EC 4.1.3.30). Catalysed by isocitrate/methylisocitrate lyase: AOA12_08810; methylisocitrate lyase: AOA12_19255.
(6) Succinate <=> Fumarate. Quinone + Succinate <=> Hydroquinone + Fumarate (R02164, EC 1.3.5.1). Catalysed by succinate dehydrogenase flavoprotein subunit: AOA12_05200, AOA12_07710; succinate dehydrogenase iron-sulfur subunit: AOA12_05195; succinate dehydrogenase cytochrome b subunit: AOA12_05210; succinate dehydrogenase membrane anchor subunit: AOA12_05205.
(7) Fumarate <=> (S)-Malate. (S)-Malate <=> Fumarate + H2O (R01082, EC 4.2.1.2). Catalysed by fumarate hydratase, class II: aspA (AOA12_08070).
(8) (S)-Malate <=> Oxaloacetate. (S)-Malate + NAD+ <=> Oxaloacetate + NADH + H+ (R00342, EC 1.1.1.37). Catalysed by malate dehydrogenase: AOA12_21275. Alternatively: (S)-Malate + Quinone <=> Oxaloacetate + Hydroquinone (R00361, EC 1.1.5.4). Catalysed by malate dehydrogenase (quinone): AOA12_05895.

[Phosphate acetyltransferase-acetate kinase pathway, acetyl-CoA => acetate (module M00579, complete in this genome)]
(1) Acetyl-CoA <=> Acetyl phosphate. Acetyl-CoA + Orthophosphate <=> CoA + Acetyl phosphate (R00230, EC 2.3.1.8). Catalysed by phosphate acetyltransferase: AOA12_05820.
(2) Acetyl phosphate <=> Acetate. ATP + Acetate <=> ADP + Acetyl phosphate (R00315, EC 2.7.2.1). Catalysed by acetate kinase: AOA12_05825.

[Reductive pentose phosphate cycle (Calvin cycle) (module M00165, partly present)]
(1) CO2 + D-Ribulose 1,5-bisphosphate <=> 3-Phospho-D-glycerate. Reaction R00024. No gene is listed for this step.
(2) 3-Phospho-D-glycerate <=> 3-Phospho-D-glyceroyl phosphate. ATP + 3-Phospho-D-glycerate <=> ADP + 3-Phospho-D-glyceroyl phosphate (R01512, EC 2.7.2.3). Catalysed by phosphoglycerate kinase: pgk (AOA12_12905).
(3) 3-Phospho-D-glyceroyl phosphate <=> D-Glyceraldehyde 3-phosphate. D-Glyceraldehyde 3-phosphate + Orthophosphate + NAD+ <=> 3-Phospho-D-glyceroyl phosphate + NADH + H+ (R01061, EC 1.2.1.12). Catalysed by glyceraldehyde 3-phosphate dehydrogenase (phosphorylating): AOA12_12910.
(4) D-Glyceraldehyde 3-phosphate <=> Glycerone phosphate (R01015, EC 5.3.1.1). Catalysed by triosephosphate isomerase (TIM): AOA12_12900.
(5) D-Glyceraldehyde 3-phosphate + Glycerone phosphate <=> D-Fructose 1,6-bisphosphate. D-Fructose 1,6-bisphosphate <=> Glycerone phosphate + D-Glyceraldehyde 3-phosphate (R01068, EC 4.1.2.13). Catalysed by fructose-bisphosphate aldolase, class II: AOA12_08105.
(6) D-Fructose 1,6-bisphosphate <=> D-Fructose 6-phosphate. D-Fructose 1,6-bisphosphate + H2O <=> D-Fructose 6-phosphate + Orthophosphate (R00762, EC 3.1.3.11). Catalysed by fructose-1,6-bisphosphatase II: glpX (AOA12_08130).
(7) D-Fructose 6-phosphate + D-Glyceraldehyde 3-phosphate <=> D-Erythrose 4-phosphate + D-Xylulose 5-phosphate. Reaction R01067 (AOA12_12865), as in step 8 of module M00004.
(8) D-Erythrose 4-phosphate + Glycerone phosphate <=> Sedoheptulose 1,7-bisphosphate. Sedoheptulose 1,7-bisphosphate <=> Glycerone phosphate + D-Erythrose 4-phosphate (R01829, EC 4.1.2.13). Catalysed by fructose-bisphosphate aldolase, class II: AOA12_08105.
(9) From the product of step 7: D-Erythrose 4-phosphate + D-Fructose 6-phosphate <=> Sedoheptulose 7-phosphate + D-Glyceraldehyde 3-phosphate. Reaction R08575 (AOA12_12870, AOA12_16065), as in step 7 of module M00004.
(10) From the product of step 8: Sedoheptulose 1,7-bisphosphate <=> Sedoheptulose 7-phosphate. Reaction R01845. No gene is listed for this step.
(11) Sedoheptulose 7-phosphate + D-Glyceraldehyde 3-phosphate <=> D-Ribose 5-phosphate + D-Xylulose 5-phosphate. Reaction R01641 (AOA12_12865), as in step 6 of module M00004.
(12) D-Ribose 5-phosphate <=> D-Ribulose 5-phosphate. Reaction R01056 (AOA12_10165), as in step 5 of module M00004.
(13) From the product of step 11: D-Xylulose 5-phosphate <=> D-Ribulose 5-phosphate. Reaction R01529 (AOA12_09820), as in step 4 of module M00004.
(14) D-Ribulose 5-phosphate <=> D-Ribulose 1,5-bisphosphate. Reaction R01523. No gene is listed for this step.

[Reductive citrate cycle (Arnon-Buchanan cycle) (module M00173, partly present)]
(1) Acetyl-CoA <=> Pyruvate. Reaction R01196 or R10866. No gene is listed for this step.
(2) Pyruvate <=> Phosphoenolpyruvate. ATP + Pyruvate + H2O <=> AMP + Phosphoenolpyruvate + Orthophosphate (R00199, EC 2.7.9.2). Catalysed by pyruvate, water dikinase: AOA12_05180, AOA12_06645.
(3) Phosphoenolpyruvate <=> Oxaloacetate. Orthophosphate + Oxaloacetate <=> H2O + Phosphoenolpyruvate + CO2 (R00345, EC 4.1.1.31). Catalysed by phosphoenolpyruvate carboxylase: AOA12_07875.
- Alternative to steps 2-3: Pyruvate <=> Oxaloacetate. ATP + Pyruvate + HCO3- <=> ADP + Orthophosphate + Oxaloacetate (R00344, EC 6.4.1.1). Catalysed by pyruvate carboxylase: AOA12_13310.
(4) Oxaloacetate <=> (S)-Malate. Reaction R00342 (AOA12_21275), as in step 8 of module M00982.
(5) (S)-Malate <=> Fumarate. Reaction R01082 (aspA), as in step 7 of module M00982.
(6) Fumarate <=> Succinate. Reaction R02164 (AOA12_05200, AOA12_07710, AOA12_05195, AOA12_05210, AOA12_05205), as in step 6 of module M00982.
(7) Succinate <=> Succinyl-CoA. ATP + Succinate + CoA <=> ADP + Orthophosphate + Succinyl-CoA (R00405, EC 6.2.1.5). Catalysed by succinyl-CoA synthetase alpha subunit: AOA12_04325; succinyl-CoA synthetase beta subunit: AOA12_04320.
(8) Succinyl-CoA <=> 2-Oxoglutarate. Reaction R01197. No gene is listed for this step.
(9) 2-Oxoglutarate <=> Isocitrate. Isocitrate + NADP+ <=> 2-Oxoglutarate + CO2 + NADPH + H+ (R00267, EC 1.1.1.42). Catalysed by isocitrate dehydrogenase: AOA12_04410.
(10) Isocitrate <=> cis-Aconitate. Isocitrate <=> cis-Aconitate + H2O (R01900, EC 4.2.1.3). Catalysed by aconitate hydratase A / 2-methylisocitrate dehydratase: acnA.
(11) cis-Aconitate <=> Citrate. Citrate <=> cis-Aconitate + H2O (R01325, EC 4.2.1.3). Catalysed by aconitate hydratase A / 2-methylisocitrate dehydratase: acnA.
(12) Citrate <=> (3S)-Citryl-CoA. Reaction R01322. No gene is listed for this step.
(13) (3S)-Citryl-CoA <=> Oxaloacetate + Acetyl-CoA. Reaction R00354. No gene is listed for this step.

[Trans-cinnamate degradation, trans-cinnamate => acetyl-CoA (module M00545, partly present)]
(1) trans-Cinnamate <=> cis-3-(3-Carboxyethenyl)-3,5-cyclohexadiene-1,2-diol. trans-Cinnamate + Oxygen + NADH + H+ <=> cis-3-(3-Carboxyethenyl)-3,5-cyclohexadiene-1,2-diol + NAD+ (R06783, EC 1.14.12.19). Catalysed by 3-phenylpropionate/trans-cinnamate dioxygenase ferredoxin reductase component: AOA12_00395, AOA12_02550, AOA12_13665, AOA12_16370, AOA12_18560; 3-phenylpropionate/trans-cinnamate dioxygenase subunit alpha: AOA12_18550; 3-phenylpropionate/trans-cinnamate dioxygenase ferredoxin component: AOA12_12825, AOA12_16375, AOA12_18555.
(2) cis-3-(3-Carboxyethenyl)-3,5-cyclohexadiene-1,2-diol <=> trans-2,3-Dihydroxycinnamate. cis-3-(3-Carboxyethenyl)-3,5-cyclohexadiene-1,2-diol + NAD+ <=> trans-2,3-Dihydroxycinnamate + NADH + H+ (R06785, EC 1.3.1.87). Catalysed by 2,3-dihydroxy-2,3-dihydrophenylpropionate dehydrogenase: AOA12_18575.
(3) From the substrate of step 1: trans-Cinnamate => trans-3-Hydroxycinnamate. Reaction R06781. No gene is listed for this step.
(4) trans-3-Hydroxycinnamate <=> trans-2,3-Dihydroxycinnamate. Reaction R06787. No gene is listed for this step.
(5) trans-2,3-Dihydroxycinnamate <=> 2-Hydroxy-6-ketononatrienedioate. Reaction R06788. No gene is listed for this step.
(6) 2-Hydroxy-6-ketononatrienedioate <=> 2-Hydroxy-2,4-pentadienoate. Reaction R06789. No gene is listed for this step.
(7) 2-Hydroxy-2,4-pentadienoate <=> 4-Hydroxy-2-oxopentanoate. 2-Hydroxy-2,4-pentadienoate + H2O <=> 4-Hydroxy-2-oxopentanoate (R02601, EC 4.2.1.80). Catalysed by 2-keto-4-pentenoate hydratase: AOA12_18545.
(8) 4-Hydroxy-2-oxopentanoate <=> Acetaldehyde. Acetaldehyde + Pyruvate <=> 4-Hydroxy-2-oxopentanoate (R00750, EC 4.1.3.39). Catalysed by 4-hydroxy 2-oxovalerate aldolase: AOA12_18590.
(9) Acetaldehyde <=> Acetyl-CoA. Acetaldehyde + CoA + NAD+ <=> Acetyl-CoA + NADH + H+ (R00228, EC 1.2.1.10). Catalysed by acetaldehyde dehydrogenase: AOA12_18585.

[Assimilatory sulfate reduction, sulfate => H2S (module M00176, partly present)]
(1) Sulfate <=> Adenylyl sulfate. ATP + Sulfate <=> Diphosphate + Adenylyl sulfate (R00529, EC 2.7.7.4). Catalysed by sulfate adenylyltransferase subunit 1: AOA12_02145; sulfate adenylyltransferase subunit 2: AOA12_02150.
(2) Adenylyl sulfate <=> 3'-Phosphoadenylyl sulfate. Reaction R00509. No gene is listed for this step.
(3) 3'-Phosphoadenylyl sulfate <=> Sulfite. Thioredoxin + 3'-Phosphoadenylyl sulfate <=> Thioredoxin disulfide + Sulfite + Adenosine 3',5'-bisphosphate (R02021, EC 1.8.4.8). Catalysed by phosphoadenosine phosphosulfate reductase: AOA12_02155.
(4) Sulfite <=> Hydrogen sulfide. Hydrogen sulfide + 3 NADP+ + 3 H2O <=> Sulfite + 3 NADPH + 3 H+ (R00858, EC 1.8.1.2). Catalysed by sulfite reductase (NADPH) flavoprotein alpha-component: AOA12_06615, AOA12_10600, AOA12_19470. Alternatively: Hydrogen sulfide + 6 Oxidized ferredoxin + 3 H2O <=> Sulfite + 6 Reduced ferredoxin + 6 H+ (R00859, EC 1.8.7.1). Catalysed by sulfite reductase (ferredoxin): AOA12_02160.

[Ectoine biosynthesis, aspartate => ectoine (module M00033, partly present)]
(1) L-Aspartate <=> 4-Phospho-L-aspartate. ATP + L-Aspartate <=> ADP + 4-Phospho-L-aspartate (R00480, EC 2.7.2.4). Catalysed by aspartate kinase: AOA12_05880.
(2) 4-Phospho-L-aspartate <=> L-Aspartate 4-semialdehyde. L-Aspartate 4-semialdehyde + Orthophosphate + NADP+ <=> 4-Phospho-L-aspartate + NADPH + H+ (R02291, EC 1.2.1.11). Catalysed by aspartate-semialdehyde dehydrogenase: AOA12_05890.
(3) L-Aspartate 4-semialdehyde <=> L-2,4-Diaminobutanoate. L-Glutamate + L-Aspartate 4-semialdehyde <=> 2-Oxoglutarate + L-2,4-Diaminobutanoate (R06977, EC 2.6.1.76). Catalysed by diaminobutyrate-2-oxoglutarate transaminase: AOA12_11230.
(4) L-2,4-Diaminobutanoate <=> N(gamma)-Acetyldiaminobutyrate. Reaction R06978. No gene is listed for this step.
(5) N(gamma)-Acetyldiaminobutyrate <=> Ectoine. Reaction R06979. No gene is listed for this step.

[Further reactions]
- Acetyl-CoA <=> Malonyl-CoA. ATP + Acetyl-CoA + HCO3- <=> ADP + Orthophosphate + Malonyl-CoA (R00742, EC 6.4.1.2). Catalysed by acetyl-CoA/propionyl-CoA/long-chain acyl-CoA carboxylase, biotin carboxylase, biotin carboxyl carrier protein: AOA12_05355, AOA12_13010.
- 3-Hydroxypropionyl-CoA <=> Propenoyl-CoA. 3-Hydroxypropionyl-CoA <=> Propenoyl-CoA + H2O (R03045, EC 4.2.1.17). Catalysed by enoyl-CoA hydratase: AOA12_02830, AOA12_17990, AOA12_19065; 3-hydroxyacyl-CoA dehydrogenase / enoyl-CoA hydratase / 3-hydroxybutyryl-CoA epimerase: AOA12_18075, AOA12_19025.
- Propanoyl-CoA <=> (S)-Methylmalonyl-CoA. ATP + Propanoyl-CoA + HCO3- <=> ADP + Orthophosphate + (S)-Methylmalonyl-CoA (R01859, EC 6.4.1.3). Catalysed by acetyl-CoA/propionyl-CoA/long-chain acyl-CoA carboxylase, biotin carboxylase, biotin carboxyl carrier protein: AOA12_05355, AOA12_13010; propionyl-CoA/long-chain acyl-CoA carboxylase carboxyl transferase subunit: AOA12_05390.
- 2-Methylfumaryl-CoA <=> 3-Methylfumaryl-CoA (R09283, EC 5.4.1.3). Catalysed by 2-methylfumaryl-CoA isomerase: AOA12_04730.
- 3-Methylfumaryl-CoA <=> (3S)-Citramalyl-CoA. 3-Methylfumaryl-CoA + H2O <=> (3S)-Citramalyl-CoA (R09282, EC 4.2.1.153). Catalysed by 3-methylfumaryl-CoA hydratase: AOA12_04740.
- Crotonoyl-CoA <=> (S)-3-Hydroxybutanoyl-CoA. (S)-3-Hydroxybutanoyl-CoA <=> Crotonoyl-CoA + H2O (R03026, EC 4.2.1.17). Catalysed by enoyl-CoA hydratase: AOA12_02830, AOA12_17990, AOA12_19065; 3-hydroxyacyl-CoA dehydrogenase / enoyl-CoA hydratase / 3-hydroxybutyryl-CoA epimerase: AOA12_18075, AOA12_19025.
- (S)-3-Hydroxybutanoyl-CoA <=> Acetoacetyl-CoA. (S)-3-Hydroxybutanoyl-CoA + NAD+ <=> Acetoacetyl-CoA + NADH + H+ (R01975, EC 1.1.1.35). Catalysed by 3-hydroxyacyl-CoA dehydrogenase / enoyl-CoA hydratase / 3-hydroxybutyryl-CoA epimerase: AOA12_18075, AOA12_19025.
- Acetoacetyl-CoA <=> Acetyl-CoA. 2 Acetyl-CoA <=> CoA + Acetoacetyl-CoA (R00238, EC 2.3.1.16, 2.3.1.9). Catalysed by acetyl-CoA C-acetyltransferase: AOA12_04735, AOA12_04965, AOA12_09035, AOA12_16455, AOA12_18080, AOA12_18225, AOA12_19030, AOA12_19055; acetyl-CoA acyltransferase: AOA12_02360, AOA12_11130, AOA12_12550.
- Catechol <=> 2-Hydroxymuconate semialdehyde. Catechol + Oxygen <=> 2-Hydroxymuconate semialdehyde (R00816, EC 1.13.11.2). Catalysed by catechol 2,3-dioxygenase: AOA12_06625.
- 4-Methylcatechol <=> 2-Hydroxy-5-methyl-cis,cis-muconic semialdehyde. 4-Methylcatechol + Oxygen <=> 2-Hydroxy-5-methyl-cis,cis-muconic semialdehyde (R05295, EC 1.13.11.2). Catalysed by catechol 2,3-dioxygenase: AOA12_06625.
- Oxaloacetate + Acetyl-CoA <=> Citrate. Citrate + CoA <=> Acetyl-CoA + H2O + Oxaloacetate (R00351, EC 2.3.3.1, 2.3.3.5). Catalysed by citrate synthase: AOA12_08445, AOA12_11730; 2-methylcitrate synthase: AOA12_19250.
- Isocitrate <=> Oxalosuccinate. Isocitrate + NADP+ <=> Oxalosuccinate + NADPH + H+ (R01899, EC 1.1.1.42). Catalysed by isocitrate dehydrogenase: AOA12_04410.
- Oxalosuccinate <=> 2-Oxoglutarate. Oxalosuccinate <=> 2-Oxoglutarate + CO2 (R00268, EC 1.1.1.42). Catalysed by isocitrate dehydrogenase: AOA12_04410.
- 2-Oxoglutarate <=> L-Glutamate. L-Glutamate + NADP+ + H2O <=> 2-Oxoglutarate + Ammonia + NADPH + H+ (R00248, EC 1.4.1.13, 1.4.1.4). Catalysed by glutamate dehydrogenase (NADP+): AOA12_07865; glutamate synthase (NADPH) large chain: AOA12_06620, AOA12_09875; glutamate synthase (NADPH) small chain: gltD (AOA12_09880).
- 5-Oxopentanoate <=> Glutarate. 5-Oxopentanoate + NAD+ + H2O <=> Glutarate + NADH + H+ (R02401, EC 1.2.1.20). Catalysed by succinate-semialdehyde dehydrogenase / glutarate-semialdehyde dehydrogenase: AOA12_15245, AOA12_16440, AOA12_18365, AOA12_19630.
- Glycine <=> L-Serine. 5,10-Methylenetetrahydrofolate + Glycine + H2O <=> Tetrahydrofolate + L-Serine (R00945, EC 2.1.2.1). Catalysed by glycine hydroxymethyltransferase: AOA12_04500, AOA12_08295.
- D-Glycerate <=> 2-Phospho-D-glycerate. D-Glycerate + ATP <=> 2-Phospho-D-glycerate + ADP (R08572, EC 2.7.1.165). Catalysed by glycerate 2-kinase: AOA12_02970.
- 2-Phospho-D-glycerate <=> Phosphoenolpyruvate. 2-Phospho-D-glycerate <=> Phosphoenolpyruvate + H2O (R00658, EC 4.2.1.11). Catalysed by enolase 1/2/3: eno (AOA12_07935).
- Phenylacetic acid <=> Phenylacetyl-CoA. ATP + Phenylacetic acid + CoA <=> AMP + Diphosphate + Phenylacetyl-CoA (R02539, EC 6.2.1.30). Catalysed by phenylacetate-CoA ligase: AOA12_20685.
- 2-(1,2-Epoxy-1,2-dihydrophenyl)acetyl-CoA <=> 2-Oxepin-2(3H)-ylideneacetyl-CoA (R09837, EC 5.3.3.18). Catalysed by 2-(1,2-epoxy-1,2-dihydrophenyl)acetyl-CoA isomerase: AOA12_02365, AOA12_17970, AOA12_19015, AOA12_19100.
- 3-Oxo-5,6-dehydrosuberyl-CoA <=> 5-Carboxy-2-pentenoyl-CoA. 3-Oxo-5,6-dehydrosuberyl-CoA + CoA <=> 5-Carboxy-2-pentenoyl-CoA + Acetyl-CoA (R09839, EC 2.3.1.223). Catalysed by 2-(1,2-epoxy-1,2-dihydrophenyl)acetyl-CoA isomerase: AOA12_02365, AOA12_17970, AOA12_19015, AOA12_19100.
- 5-Carboxy-2-pentenoyl-CoA <=> (3S)-3-Hydroxyadipyl-CoA. 5-Carboxy-2-pentenoyl-CoA + H2O <=> (3S)-3-Hydroxyadipyl-CoA (R06942, EC 4.2.1.17). Catalysed by enoyl-CoA hydratase: AOA12_02830, AOA12_17990, AOA12_19065; 3-hydroxyacyl-CoA dehydrogenase / enoyl-CoA hydratase / 3-hydroxybutyryl-CoA epimerase: AOA12_18075, AOA12_19025.
- (3S)-3-Hydroxyadipyl-CoA <=> 3-Oxoadipyl-CoA. (3S)-3-Hydroxyadipyl-CoA + NAD+ <=> 3-Oxoadipyl-CoA + NADH + H+ (R06941, EC 1.1.1.35). Catalysed by 3-hydroxyacyl-CoA dehydrogenase / enoyl-CoA hydratase / 3-hydroxybutyryl-CoA epimerase: AOA12_18075, AOA12_19025.
- 3-Oxoadipyl-CoA <=> Succinyl-CoA. Succinyl-CoA + Acetyl-CoA <=> CoA + 3-Oxoadipyl-CoA (R00829, EC 2.3.1.16). Catalysed by acetyl-CoA acyltransferase: AOA12_02360, AOA12_11130, AOA12_12550.
- 5,10-Methylenetetrahydromethanopterin <=> 5-Methyl-5,6,7,8-tetrahydromethanopterin. 5,10-Methylenetetrahydromethanopterin + Reduced coenzyme F420 <=> 5-Methyl-5,6,7,8-tetrahydromethanopterin + Coenzyme F420 (R04464, EC 1.5.98.2). Catalysed by 5,10-methylenetetrahydromethanopterin reductase: AOA12_21255.
- Acetate <=> Acetyl-CoA. ATP + Acetate + CoA <=> AMP + Diphosphate + Acetyl-CoA (R00235, EC 6.2.1.1). Catalysed by acetyl-CoA synthetase: AOA12_05015, AOA12_05940.
- 10-Formyltetrahydrofolate <=> 5,10-Methenyltetrahydrofolate. 5,10-Methenyltetrahydrofolate + H2O <=> 10-Formyltetrahydrofolate + H+ (R01655, EC 3.5.4.9). Catalysed by methylenetetrahydrofolate dehydrogenase (NADP+) / methenyltetrahydrofolate cyclohydrolase: AOA12_04505.
- 5,10-Methenyltetrahydrofolate <=> 5,10-Methylenetetrahydrofolate. 5,10-Methylenetetrahydrofolate + NADP+ <=> 5,10-Methenyltetrahydrofolate + NADPH (R01220, EC 1.5.1.5). Catalysed by methylenetetrahydrofolate dehydrogenase (NADP+) / methenyltetrahydrofolate cyclohydrolase: AOA12_04505.
- 5,10-Methylenetetrahydrofolate <=> 5-Methyltetrahydrofolate. 5-Methyltetrahydrofolate + NAD+ <=> 5,10-Methylenetetrahydrofolate + NADH + H+ (R07168, EC 1.5.1.54). Catalysed by methylenetetrahydrofolate reductase (NADH): AOA12_14385.
- Coenzyme F420-0 <=> Coenzyme F420-1. Coenzyme F420-0 + GTP + L-Glutamate <=> Coenzyme F420-1 + GDP + Orthophosphate (R09399, EC 6.3.2.31). Catalysed by coenzyme F420-0:L-glutamate ligase / coenzyme F420-1:gamma-L-glutamate ligase: AOA12_18815.
- Coenzyme F420-1 <=> Coenzyme F420. Coenzyme F420-1 + GTP + L-Glutamate <=> Coenzyme F420 + GDP + Orthophosphate (R09400, EC 6.3.2.34). Catalysed by coenzyme F420-0:L-glutamate ligase / coenzyme F420-1:gamma-L-glutamate ligase: AOA12_18815.
- (2R)-O-Phospho-3-sulfolactate <=> (2R)-3-Sulfolactate. (2R)-O-Phospho-3-sulfolactate + H2O <=> (2R)-3-Sulfolactate + Orthophosphate (R05789, EC 3.1.3.71). Catalysed by 2-phosphosulfolactate phosphatase: AOA12_03255.
- (2R)-3-Sulfolactate <=> 3-Sulfopyruvate. (2R)-3-Sulfolactate + NAD+ <=> 3-Sulfopyruvate + NADH + H+ (R07136, EC 1.1.1.37). Catalysed by malate dehydrogenase: AOA12_21275.
- Cyclohexane-1-carboxylate <=> Cyclohexane-1-carbonyl-CoA. Cyclohexane-1-carboxylate + CoA + ATP <=> Cyclohexane-1-carbonyl-CoA + AMP + Diphosphate (R05620, EC 6.2.1.-). Catalysed by cyclohexanecarboxylate-CoA ligase: AOA12_02515, AOA12_02575, AOA12_19000.
- 2-Hydroxycyclohexane-1-carbonyl-CoA <=> 2-Oxocyclohexane-1-carbonyl-CoA. 2-Hydroxycyclohexane-1-carbonyl-CoA + NAD+ <=> 2-Oxocyclohexane-1-carbonyl-CoA + NADH + H+ (R05582, EC 1.1.1.-). Catalysed by 2-hydroxycyclohexanecarboxyl-CoA dehydrogenase: AOA12_14330, AOA12_19225, AOA12_19490, AOA12_21395.
- L-Ribulose 5-phosphate <=> D-Xylulose 5-phosphate (R05850, EC 5.1.3.4). Catalysed by L-ribulose-5-phosphate 4-epimerase: AOA12_16085.
- 3-Oxopropanoate <=> Acetyl-CoA. 3-Oxopropanoate + CoA + NAD+ <=> Acetyl-CoA + CO2 + NADH + H+ (R00705, EC 1.2.1.18, 1.2.1.27). Catalysed by malonate-semialdehyde dehydrogenase (acetylating) / methylmalonate-semialdehyde dehydrogenase: AOA12_17280, AOA12_18010, AOA12_19070.
- 3-Oxopropanoate <=> Acetyl-CoA. 3-Oxopropanoate + CoA + NADP+ <=> Acetyl-CoA + CO2 + NADPH + H+ (R00706, EC 1.2.1.18). Catalysed by malonate-semialdehyde dehydrogenase (acetylating) / methylmalonate-semialdehyde dehydrogenase: AOA12_17280, AOA12_18010, AOA12_19070.
- D-Fructose 6-phosphate <=> D-Fructose 1,6-bisphosphate. ATP + D-Fructose 6-phosphate <=> ADP + D-Fructose 1,6-bisphosphate (R00756, EC 2.7.1.11). Catalysed by 6-phosphofructokinase 2: AOA12_14860; ATP-dependent phosphofructokinase / diphosphate-dependent phosphofructokinase: AOA12_14805.
- 2-Oxo-2,3-dihydrofuran-5-acetate <=> 3-Oxoadipate. 2-Oxo-2,3-dihydrofuran-5-acetate + H2O <=> 3-Oxoadipate (R02991, EC 3.1.1.24). Catalysed by 3-oxoadipate enol-lactonase: AOA12_07270.
- 3-(Methylthio)propanoyl-CoA <=> 3-(Methylthio)acryloyl-CoA. 3-(Methylthio)propanoyl-CoA + Acceptor <=> 3-(Methylthio)acryloyl-CoA + Reduced acceptor (R11130, EC 1.3.99.41). Catalysed by 3-(methylsulfanyl)propanoyl-CoA dehydrogenase: AOA12_04310.
- Nitrite <=> Nitric oxide. Nitric oxide + H2O + Ferricytochrome c <=> Nitrite + Ferrocytochrome c + H+ (R00783, EC 1.7.2.1). Catalysed by nitrite reductase (NO-forming): AOA12_21000.
- Nitrite <=> Nitric oxide. Nitric oxide + H2O + Oxidized azurin <=> Nitrite + Reduced azurin + H+ (R00785, EC 1.7.2.1). Catalysed by nitrite reductase (NO-forming): AOA12_21000.
- Nitrite <=> Ammonia. Ammonia + 3 NAD+ + 2 H2O <=> Nitrite + 3 NADH + 3 H+ (R00787, EC 1.7.1.15). Catalysed by nitrite reductase (NADH) large subunit: AOA12_02240; nitrite reductase (NADH) small subunit: AOA12_02245.
- Acetaldehyde <=> Acetate. Acetaldehyde + NAD+ + H2O <=> Acetate + NADH + H+ (R00710, EC 1.2.1.3). Catalysed by aldehyde dehydrogenase (NAD+): AOA12_02350, AOA12_02640, AOA12_02665, AOA12_02755, AOA12_04605, AOA12_04695, AOA12_05030, AOA12_06565, AOA12_14900, AOA12_17685, AOA12_18125, AOA12_19235, AOA12_19430, AOA12_20670.
- Acetate <=> Acetyl-CoA. ATP + Acetate + CoA <=> ADP + Acetyl-CoA + Orthophosphate (R00229, EC 6.2.1.13). Catalysed by acetate---CoA ligase (ADP-forming): AOA12_15280, AOA12_18220.
- Acetaldehyde <=> Acetate. Acetaldehyde + NADP+ + H2O <=> Acetate + NADPH + H+ (R00711, EC 1.2.1.-). Catalysed by aldehyde dehydrogenase: AOA12_21355.
- Glycolate <=> Glyoxylate. Glycolate + Oxygen <=> Glyoxylate + Hydrogen peroxide (R00475, EC 1.1.3.15). Catalysed by glycolate dehydrogenase FAD-linked subunit: AOA12_01465, AOA12_04455.
- Glycolate <=> Glyoxylate. Glycolate + Acceptor <=> Glyoxylate + Reduced acceptor (R00476, EC 1.1.99.14). Catalysed by glycolate dehydrogenase FAD-linked subunit: AOA12_01465, AOA12_04455.
- (S)-Malate <=> Glyoxylate. (S)-Malate + CoA <=> Acetyl-CoA + H2O + Glyoxylate (R00472, EC 2.3.3.9). Catalysed by malate synthase: AOA12_15915, AOA12_15985.
- Pyruvate <=> Phosphoenolpyruvate. ATP + Pyruvate <=> ADP + Phosphoenolpyruvate (R00200, EC 2.7.1.40). Catalysed by pyruvate kinase: AOA12_09885.
- Pyruvate <=> Acetyl-CoA. Pyruvate + CoA + NAD+ <=> Acetyl-CoA + CO2 + NADH + H+ (R00209, EC 1.2.1.104). Catalysed by pyruvate dehydrogenase E1 component: AOA12_11380; dihydrolipoyl dehydrogenase: AOA12_11250, AOA12_13345; pyruvate dehydrogenase E2 component (dihydrolipoyllysine-residue acetyltransferase): AOA12_00245, AOA12_11255, AOA12_18370.
- Pyruvate + Succinate semialdehyde <=> 2,4-Dihydroxyhept-2-enedioate. Succinate semialdehyde + Pyruvate <=> 2,4-Dihydroxyhept-2-enedioate (R01647, EC 4.1.2.52). Catalysed by 4-hydroxy-2-oxoheptanedioate aldolase: AOA12_16320, AOA12_20275.
- Succinate semialdehyde <=> Succinate. Succinate semialdehyde + NAD+ + H2O <=> Succinate + NADH + H+ (R00713, EC 1.2.1.16). Catalysed by succinate-semialdehyde dehydrogenase / glutarate-semialdehyde dehydrogenase: AOA12_15245, AOA12_16440, AOA12_18365, AOA12_19630.
- Succinate semialdehyde <=> Succinate. Succinate semialdehyde + NADP+ + H2O <=> Succinate + NADPH + H+ (R00714, EC 1.2.1.16, 1.2.1.79). Catalysed by succinate-semialdehyde dehydrogenase / glutarate-semialdehyde dehydrogenase: AOA12_15245, AOA12_16440, AOA12_18365, AOA12_19630.
- Oxaloacetate <=> Phosphoenolpyruvate. GTP + Oxaloacetate <=> GDP + Phosphoenolpyruvate + CO2 (R00431, EC 4.1.1.32). Catalysed by phosphoenolpyruvate carboxykinase (GTP): AOA12_04655.
- Oxaloacetate <=> Phosphoenolpyruvate. ITP + Oxaloacetate <=> IDP + Phosphoenolpyruvate + CO2 (R00726, EC 4.1.1.32). Catalysed by phosphoenolpyruvate carboxykinase (GTP): AOA12_04655.
- Adipyl-CoA <=> 5-Carboxy-2-pentenoyl-CoA. Adipyl-CoA + FAD <=> 5-Carboxy-2-pentenoyl-CoA + FADH2 (R06943, EC 1.3.99.-). Catalysed by acyl-CoA dehydrogenase: AOA12_04980.
- L-Glutamate <=> L-Glutamine. 2 L-Glutamate + NADP+ <=> L-Glutamine + 2-Oxoglutarate + NADPH + H+ (R00114, EC 1.4.1.13). Catalysed by glutamate synthase (NADPH) large chain: AOA12_06620, AOA12_09875; glutamate synthase (NADPH) small chain: gltD.
- L-Glutamate <=> 2-Oxoglutarate. L-Glutamate + NAD+ + H2O <=> 2-Oxoglutarate + Ammonia + NADH + H+ (R00243, EC 1.4.1.2). Catalysed by glutamate dehydrogenase: AOA12_00105.
- 2-Oxoglutarate <=> Succinyl-CoA. 2-Oxoglutarate + CoA + NAD+ <=> Succinyl-CoA + CO2 + NADH + H+ (R08549, EC 1.2.1.105). Catalysed by dihydrolipoyl dehydrogenase: AOA12_11250, AOA12_13345; multifunctional 2-oxoglutarate metabolism enzyme: kgd (AOA12_15630).
- L-Glutamate <=> L-Glutamyl-tRNA(Glu). tRNA(Glu) + L-Glutamate + ATP <=> L-Glutamyl-tRNA(Glu) + Diphosphate + AMP (R05578, EC 6.1.1.17). Catalysed by glutamyl-tRNA synthetase: AOA12_09105.
- L-Glutamyl-tRNA(Glu) <=> (S)-4-Amino-5-oxopentanoate. L-Glutamyl-tRNA(Glu) + NADPH + H+ <=> (S)-4-Amino-5-oxopentanoate + tRNA(Glu) + NADP+ (R04109, EC 1.2.1.70). Catalysed by glutamyl-tRNA reductase: AOA12_07475.
- (S)-4-Amino-5-oxopentanoate <=> 5-Aminolevulinate. 5-Aminolevulinate <=> (S)-4-Amino-5-oxopentanoate (R02272, EC 5.4.3.8). Catalysed by glutamate-1-semialdehyde 2,1-aminomutase: AOA12_07515.
- 5-Aminolevulinate <=> Porphobilinogen. 2 5-Aminolevulinate <=> Porphobilinogen + 2 H2O (R00036, EC 4.2.1.24). Catalysed by porphobilinogen synthase: AOA12_07510.
- Porphobilinogen <=> Hydroxymethylbilane. 4 Porphobilinogen + H2O <=> Hydroxymethylbilane + 4 Ammonia (R00084, EC 2.5.1.61). Catalysed by hydroxymethylbilane synthase: AOA12_07500.
- Hydroxymethylbilane <=> Uroporphyrinogen III. Hydroxymethylbilane <=> Uroporphyrinogen III + H2O (R03165, EC 4.2.1.75). Catalysed by uroporphyrinogen-III synthase: AOA12_02255, AOA12_07505, AOA12_18270.
- Uroporphyrinogen III <=> Precorrin 2. 2 S-Adenosyl-L-methionine + Uroporphyrinogen III <=> 2 S-Adenosyl-L-homocysteine + Precorrin 2 (R03194, EC 2.1.1.107). Catalysed by uroporphyrin-III C-methyltransferase / precorrin-2 dehydrogenase / sirohydrochlorin ferrochelatase: AOA12_02250; uroporphyrin-III C-methyltransferase: AOA12_02125.
- Precorrin 2 <=> Sirohydrochlorin. Precorrin 2 + NAD+ <=> Sirohydrochlorin + NADH + H+ (R03947, EC 1.3.1.76). Catalysed by uroporphyrin-III C-methyltransferase / precorrin-2 dehydrogenase / sirohydrochlorin ferrochelatase: AOA12_02250.
- Isocitrate <=> Glyoxylate. Isocitrate <=> Succinate + Glyoxylate (R00479, EC 4.1.3.1). Catalysed by isocitrate/methylisocitrate lyase: AOA12_08810.
